Cardiolipin Biosynthesis CL(18:2(9Z,11Z)/16:0/18:2(9Z,11Z)/18:1(9Z)) (SMP0656214)

Organism: Rattus norvegicus
Category: Metabolite Pathway / Metabolic
Propagated by homology from SMP0216430

Summary
Cardiolipin (CL) is an important component of the inner mitochondrial membrane where it constitutes about 20% of the total lipid composition. It is essential for the optimal function of numerous enzymes that are involved in mitochondrial energy metabolism (Wikipedia). Cardiolipin biosynthesis occurs mainly in the mitochondria, but there also exists an alternative synthesis route for CDP-diacylglycerol that takes place in the endoplasmic reticulum. This second route may supplement this pathway. All membrane-localized enzymes are coloured dark green in the image. First, dihydroxyacetone phosphate (or glycerone phosphate) from glycolysis is used by the cytosolic enzyme glycerol-3-phosphate dehydrogenase [NAD(+)] to synthesize sn-glycerol 3-phosphate. Second, the mitochondrial outer membrane enzyme glycerol-3-phosphate acyltransferase esterifies an acyl-group to the sn-1 position of sn-glycerol 3-phosphate to form 1-acyl-sn-glycerol 3-phosphate (lysophosphatidic acid or LPA). Third, the enzyme 1-acyl-sn-glycerol-3-phosphate acyltransferase converts LPA into phosphatidic acid (PA or 1,2-diacyl-sn-glycerol 3-phosphate) by esterifying an acyl-group to the sn-2 position of the glycerol backbone. PA is then transferred to the inner mitochondrial membrane to continue cardiolipin synthesis. Fourth, magnesium-dependent phosphatidate cytidylyltransferase catalyzes the conversion of PA into CDP-diacylglycerol. Fifth, CDP-diacylglycerol--glycerol-3-phosphate 3-phosphatidyltransferase synthesizes phosphatidylglycerophosphate (PGP). Sixth, phosphatidylglycerophosphatase and protein-tyrosine phosphatase dephosphorylates PGP to form phosphatidylglycerol (PG). Last, cardiolipin synthase catalyzes the synthesis of cardiolipin by transferring a phosphatidyl group from a second CDP-diacylglycerol to PG. It requires a divalent metal cation cofactor.

References
PMID 15057822, PMID 22673903, PMID 15489334, PMID 15632090